alpha-Linolenic acid metabolism in Dichelobacter nodosus (strain VCS1703A)
Subsystem of Path2Models BMID000000140863, a genome-scale metabolic model of Dichelobacter nodosus (strain VCS1703A). It holds 3 reactions and 1 gene.
The model assigns no subsystems; reactions are grouped by the KEGG pathway of their KEGG reaction, so a group may be only a fragment of its pathway. Arrows are two-way because the pipeline did not curate directions.

reaction | equation | compartment | EC | gene rule | PMID
R07890 | H(+) + NADH(2-) + OPC8-3-ketoacyl-CoA ⇌ OPC8-3-hydroxyacyl-CoA + NAD(+) | intracellular | 1.1.1.211, 1.1.1.35 | MetaCyc_GHHS_1133_MONOMER | -
R07894 | H(+) + NADH(2-) + OPC6-3-ketoacyl-CoA ⇌ OPC6-3-hydroxyacyl-CoA + NAD(+) | intracellular | 1.1.1.211, 1.1.1.35 | MetaCyc_GHHS_1133_MONOMER | -
R07898 | H(+) + NADH(2-) + OPC4-3-ketoacyl-CoA ⇌ OPC4-3-hydroxyacyl-CoA + NAD(+) | intracellular | 1.1.1.211, 1.1.1.35 | MetaCyc_GHHS_1133_MONOMER | -